NP_bin_38_pep (JianfengLiu1/Biohydrogen_GEMs_iMeta): Nucleotide Metabolism
Organism: an organism or community that the file does not name
8 reactions and 4 genes.
The model file names no subsystems; reactions are grouped by the subsystem or pathway that their identifiers have in BiGG, VMH, KEGG or MetaCyc, so a group may be only a fragment of its pathway.

- AMP + Inorganic triphosphate ⇌ ADP + Diphosphate in the cytosol. Adenylate kinase (Inorganic triphosphate) (EC 2.7.4.3), encoded by NP_bin_38_GM000525. MetaNetX MNXR95451.
- AMP + Inorganic triphosphate ⇌ ADP + Diphosphate in the cytosol. Adenylate kinase (Inorganic triphosphate), encoded by NP_bin_38_GM000525.
- DTTP + NAD+ ⇌ DTDP + NADP+ + H+ in the cytosol. NAD kinase dTTP, encoded by NP_bin_38_GM000453.
- DUMP + H2O → Deoxyuridine + Phosphate in the cytosol. 5'-nucleotidase (dUMP), encoded by NP_bin_38_GM000430.
- Deoxyuridine + Phosphate ⇌ 2-Deoxy-D-ribose 1-phosphate + Uracil in the cytosol. Deoxyuridine phosphorylase, encoded by NP_bin_38_GM000410.
- Cytidine + Phosphate ⇌ Cytosine + Alpha-D-Ribose 1-phosphate in the cytosol. Pyrimidine-nucleoside phosphorylase (cytosine), encoded by NP_bin_38_GM000410.
- Phosphate + Uridine → Alpha-D-Ribose 1-phosphate + Uracil in the cytosol. Pyrimidine-nucleoside phosphorylase (uracil), encoded by NP_bin_38_GM000410.
- ATP + Thymidine → ADP + DTMP + H+ in the cytosol. Thymidine kinase (ATP:thymidine), no gene assigned.